Tyrosine metabolism in Bifidobacterium breve JCM 7017
Subsystem of AGORA2 Bifidobacterium breve JCM 7017, a genome-scale metabolic model of Bifidobacterium breve JCM 7017, version 2.01. It holds 3 reactions and 9 genes.

reaction | equation | compartment | EC | gene rule | PMID
Arogenate dehydrogenase (NAD+) | L-Arogenate + NAD+ ⇌ CO2 + NADH + L-tyrosine | cytosol | 1.3.1.43 | B7017_RS05920 | -
Arogenate dehydrogenase (NADP+) | L-Arogenate + NADP+ ⇌ CO2 + NADPH + L-tyrosine | cytosol | 1.3.1.78 | B7017_RS05920 | -
Tyrosine Transaminase | 2-Oxoglutarate + L-tyrosine ⇌ 3-(4-hydroxyphenyl)pyruvate + L-glutamate | cytosol | 2.6.1.1, 2.6.1.5, 2.6.1.57, 2.6.1.9 | (B7017_RS04985 or B7017_RS02495 or B7017_RS02750 or B7017_RS08540 or B7017_RS05045 or B7017_RS07085 or B7017_RS06580) or B7017_RS05045 or (B7017_RS06290 and unknown gene) | -